AGORA 1.03 Bacteroides xylanisolvens SD CC 1b: Inositol phosphate metabolism
Organism: Bacteroides xylanisolvens SD CC 1b
5 reactions and 5 genes.

1. Myo-inositol-1-phosphate isomerase
   1D-myo-inositol 1-phosphate(2-) ⇌ D-Glucose 6-phosphate  (cytosol)
   Genes: 702447.3.peg.1240

2. Myo-Inositol 1-Phosphatase, EC 3.1.3.25
   H2O + 1D-myo-inositol 1-phosphate(2-) → myo-inositol + phosphate  (cytosol)
   Genes: 702447.3.peg.1095

3. inositol 2 dehydrogenase, EC 1.1.1.18
   myo-inositol + NAD+ → 2-Inosose + H+ + NADH  (cytosol)
   Genes: (702447.3.peg.3375 and 702447.3.peg.3376) or 702447.3.peg.4642

4. Myo-Inositol 3-Phosphatase, EC 3.1.3.25
   H2O + 1D-myo-inositol 3-phosphate(2-) → myo-inositol + phosphate  (cytosol)
   Genes: 702447.3.peg.1095

5. Myo-Inositol 4-Phosphatase, EC 3.1.3.25
   H2O + 1D-myo-inositol 4-phosphate(2-) → myo-inositol + phosphate  (cytosol)
   Genes: 702447.3.peg.1095

Genes: 702447.3.peg.3375, 702447.3.peg.3376, 702447.3.peg.4642, 702447.3.peg.1240, 702447.3.peg.1095